KBase model GCF_000494755.1, a genome-scale metabolic model of Actinoplanes friuliensis DSM 7358: subsystems with one or two reactions
The model file names no subsystems; reactions are grouped by the subsystem or pathway that their identifiers have in BiGG, VMH, KEGG or MetaCyc, so a group may be only a fragment of its pathway.

Biosynthesis of siderophore group nonribosomal peptides
- H2O + Isochorismate => Pyruvate + 2,3-Dihydroxy-2,3-dihydrobenzoate in the cytosol. Isochorismate pyruvate-hydrolase (EC 3.3.2.1), encoded by AFR_RS27020 and AFR_RS34530 and AFR_RS10610 and AFR_RS34525.
- Isochorismate => Pyruvate + SALC in the cytosol. isochorismate pyruvate-lyase (salicylate-forming) (EC 4.2.99.21), encoded by AFR_RS15625 and AFR_RS15295.

Cysteine Metabolism
- H2O + ATP + GTP + Sulfate <=> Phosphate + PPi + GDP + H+ + APS in the cytosol. Sulfate adenyltransferase, encoded by AFR_RS39880 and AFR_RS39875.
- H2S2O3 + O-Acetyl-L-serine + trdrd => Acetate + H+ + Sulfite + L-Cysteine + trdox in the cytosol. O3-acetyl-L-serine:thiosulfate 2-amino-2-carboxyethyltransferase (reducing, L-cysteine-forming) (EC 2.5.1.47, 2.5.1.49), encoded by AFR_RS18620.

superpathway of chorismate metabolism
- 1-4-Dihydroxy-2-naphthoate + Farnesylfarnesylgeraniol => CO2 + PPi + 2-Demethylmenaquinol 8 in the cytosol. 1,4-dihydroxy-2-naphthoate octaprenyltransferase (EC 2.5.1.74), encoded by AFR_RS41520.
- H2O + GTP => Formate + H+ + 7,8-Dihydroneopterin 3'-triphosphate in the cytosol. GTP 7,8-8,9-dihydrolase (EC 3.5.4.16), encoded by AFR_RS41745.

(aminomethyl)phosphonate degradation
- H2O + PPi => 2 Phosphate + H+ in the cytosol. diphosphate phosphohydrolase (EC 3.6.1.1), encoded by AFR_RS41775.

Methionine Metabolism
- L-Serine + Homocysteine <=> H2O + Cystathionine in the cytosol. L-Serine hydro-lyase (adding homocysteine) (EC 4.2.1.22), encoded by AFR_RS05495.

Amino acids and related molecules
- H2O + D-O-Phosphoserine => Phosphate + D-Serine in the cytosol. D-O-Phosphoserine phosphohydrolase (EC 3.1.3.3), encoded by AFR_RS01275.

Polycyclic aromatic hydrocarbon degradation
- NADH + O2 + 2 H+ + 1-Hydroxy-2-naphthoate => H2O + NAD + CO2 + 1,2-Naphthalenediol in the cytosol. 1-hydroxy-2-naphthoate,NADH:oxygen oxidoreductase (2-hydroxylating, decarboxylating) (EC 1.14.13.1, 1.14.13.135), encoded by AFR_RS23130 and AFR_RS22850 and AFR_RS07280 and AFR_RS13185 and AFR_RS37385.

Transport, Vacuolar
- H2O [cytosol] => H2O [extracellular space]. H2Ot5, no gene assigned.
- L-Lysine [cytosol] + H+ [extracellular space] <=> L-Lysine [extracellular space] + H+ [cytosol]. L-lysine transport out via proton antiport reversible, encoded by AFR_RS38740.

Purine and Pyrimidine Biosynthesis
- S-Dihydroorotate + Menaquinone 8 => Orotate + Menaquinol 8 in the cytosol. dihydroorotic acid (menaquinone-8) (EC 1.3.3.1), encoded by AFR_RS30760.

Transport, extracellular
- Ca2+ [cytosol] + H+ [extracellular space] <=> Ca2+ [extracellular space] + H+ [cytosol]. calcium transport in/out via proton antiporter (EC 2.A.19.-.-), encoded by AFR_RS32270.

poly(ribitol phosphate) wall teichoic acid biosynthesis I (B. subtilis)
- UDP-N-acetyl-D-mannosamine + Undecaprenyl diphospho N-acetyl-glucosamine <=> UDP + N-Acetyl-beta-D-mannosaminyl-1,4-N-acetyl-D- glucosaminyldiphosphoundecaprenol in the cytosol. UDP-N-acetyl-D-mannosamine:N-acetyl-beta-D-glucosaminyldiphosphoundecaprenol beta-1,4-N-acetylmannosaminyltransferase (EC 2.4.1.187), encoded by AFR_RS05220.

Cyanoamino acid metabolism
- L-Glutamate + L-3-Cyanoalanine <=> H2O + gamma-Glutamyl-beta-cyanoalanine in the cytosol. (5-Glutamyl)-peptide:amino-acid 5-glutamyltransferase (EC 2.3.2.2), encoded by AFR_RS04225 and AFR_RS31855.

Vitamin B12 metabolism
- 0.5 O2 + H+ + Precorrin 3A <=> Precorrin 3B in the cytosol. Precorrin 3A + Oxygen <=> Precorrin 3B, encoded by AFR_RS34130.

glycerol degradation I
- Glycerol [cytosol] <=> Glycerol [extracellular space]. glycerol transport in/out via diffusion reversible, encoded by AFR_RS27570.

Butirosin and neomycin biosynthesis
- NADH + FMN + 2 H+ => NAD + FMNH2 in the cytosol. FMNH2:NAD+ oxidoreductase (EC 1.5.1.-, 1.5.1.29, 1.5.1.39), encoded by AFR_RS32940 and AFR_RS20645.

catechol degradation to beta-ketoadipate
- Muconolactone <=> H+ + cis,cis-Muconate in the cytosol. 2,5-Dihydro-5-oxofuran-2-acetate lyase (decyclizing) (EC 5.5.1.1), encoded by AFR_RS29225.

Teichoic acid biosynthesis
- Isopentenyldiphosphate + all-trans-Hexaprenyl diphosphate => PPi + H+ + all-trans-Heptaprenyl diphosphate in the cytosol. trans-hexaprenyltranstransferase (EC 2.5.1.-, 2.5.1.30), encoded by AFR_RS01775.

superpathway of phospholipid biosynthesis I (bacteria)
- Glycerol-3-phosphate + strcoa => CoA + 1-octadecanoyl-sn-glycerol 3-phosphate in the cytosol. acyl-CoA:sn-glycerol-3-phosphate 1-O-acyltransferase (EC 2.3.1.15), encoded by AFR_RS36705.

Peptidoglycan Metabolism
- ATP + NH3 + Undecaprenyl-diphospho-N-acetylmuramoyl-(N-acetylglucosamine)-L-alanyl-D-glutamyl-L-lysyl-D-alanyl-D-alanine => ADP + Phosphate + H+ + Undecaprenyl-diphospho-N-acetylmuramoyl-(N-acetylglucosamine)-L-alanyl-D-glutaminyl-L-lysyl-D-alanyl-D-alanine in the cytosol. Undecaprenyl-diphospho-N-acetylmuramoyl-(N-acetylglucosamine)- (EC 6.3.1.2), encoded by AFR_RS09150 and AFR_RS09230.

Aminobenzoate degradation
- H2O + Benzamide => NH3 + Benzoate in the cytosol. Acylamide aminohydrolase (EC 3.5.1.4), encoded by AFR_RS27665 and AFR_RS26115 and AFR_RS26110.
- H2O + 4-Nitrophenyl phosphate => Phosphate + PNP in the cytosol. 4-Nitrophenyl phosphate phosphohydrolase (EC 3.1.3.1, 3.1.3.2, 3.1.3.41), encoded by AFR_RS43335 and AFR_RS08460 and AFR_RS43245 and AFR_RS16300 and AFR_RS09210 and AFR_RS33615.

choline-O-sulfate degradation
- H2O + Choline sulfate => Sulfate + H+ + Choline in the cytosol. Choline sulfate sulfohydrolase (EC 3.1.6.6), encoded by AFR_RS28555.

Citric Acid Cycle
- Fumarate + Menaquinol 8 <=> Succinate + Menaquinone 8 in the cytosol. fumarate reductase (EC 1.3.99.1), encoded by (AFR_RS09905 and AFR_RS22490 and AFR_RS39020) or (AFR_RS22490 and AFR_RS39025 and AFR_RS39020 and AFR_RS09905 and AFR_RS09900).
- Fumarate + 2-Demethylmenaquinol 8 <=> Succinate + 2-Demethylmenaquinone 8 in the cytosol. fumarate reductase (EC 1.3.99.1), encoded by (AFR_RS09905 and AFR_RS22490 and AFR_RS39020) or (AFR_RS22490 and AFR_RS39025 and AFR_RS39020 and AFR_RS09905 and AFR_RS09900).

Dioxin degradation
- NADH + O2 + 2 H+ + SALC => H2O + NAD + CO2 + Catechol in the cytosol. salicylate,NADH:oxygen oxidoreductase (1-hydroxylating, decarboxylating) (EC 1.14.13.1), encoded by AFR_RS23130 and AFR_RS22850 and AFR_RS07280 and AFR_RS13185 and AFR_RS37385.

Oxidoreduction of electron transfer metabolites
- NADH [cytosol] + 4.5 H+ [cytosol] + Ubiquinone-8 [cytosol] <=> NAD [cytosol] + 3.5 H+ [extracellular space] + Ubiquinol-8 [cytosol]. NADH dehydrogenase (ubiquinone-8 & 3.5 protons) (EC 1.6.5.3), encoded by AFR_RS01765 and AFR_RS04290 and AFR_RS04300 and AFR_RS01740 and AFR_RS01760 and AFR_RS04275 and AFR_RS01770 and AFR_RS04305 and AFR_RS01750 and AFR_RS41615 and AFR_RS01710 and AFR_RS01755 and AFR_RS01720 and AFR_RS01735 and AFR_RS04250 and AFR_RS01725 and AFR_RS01705 and AFR_RS01715 and AFR_RS04310 and AFR_RS01745 and AFR_RS01730 and AFR_RS40310 and AFR_RS04315.

Lipid A-core biosynthesis (E. coli K-12)
- 3 H+ + kdo2-lipid a + ADP-L-glycero-D-manno-heptose => ADP + heptosyl-kdo2-lipidA in the cytosol. heptosyltransferase I (LPS core synthesis) (EC 2.4.-.-), no gene assigned.
- ADP-L-glycero-D-manno-heptose + heptosyl-kdo2-lipidA <=> ADP + heptosyl-heptosyl-kdo2-lipidA in the cytosol. heptosyltransferase II (LPS core synthesis) (EC 2.-.-.-), encoded by AFR_RS16650.

Alanine and Aspartate Metabolism
- H2O + FAD + H+ + D-Alanine <=> NH3 + Pyruvate + FADH2 in the cytosol. D-Amino acid dehydrogenase (EC 1.4.99.1), encoded by AFR_RS13665.

Lipids
- NADH + H+ + (2E)-Hexadecenoyl-CoA => NAD + Palmitoyl-CoA in the cytosol. acyl-CoA dehydrogenase (hexadecanoyl-CoA), encoded by AFR_RS22020 and AFR_RS05635 and AFR_RS32920.

glycerol degradation V
- Phosphoenolpyruvate + Glycerone <=> Pyruvate + Glycerone-phosphate in the cytosol. Phosphoenolpyruvate:glycerone phosphotransferase (EC 2.7.1.121), encoded by AFR_RS16465 or (AFR_RS16460 and AFR_RS23395).

heterolactic fermentation
- NAD + 6-Phospho-D-gluconate <=> NADH + CO2 + D-Ribulose5-phosphate in the cytosol. rxn11040 (EC 1.1.1.343, 1.1.1.44), encoded by AFR_RS24965 and AFR_RS00015.

ATP biosynthesis
- ADP [cytosol] + Phosphate [cytosol] + 4 H+ [extracellular space] <=> H2O [cytosol] + ATP [cytosol] + 3 H+ [cytosol]. F(1)-ATPase (EC 3.6.3.14, 7.1.2.2), encoded by AFR_RS37530 and AFR_RS37515 and AFR_RS37525 and AFR_RS37535 and AFR_RS37540.

Carbohydrates and related molecules
- H2O + Salicin-6P => D-glucose-6-phosphate + Saligenin in the cytosol. 6-phospho-beta-glucosidase, encoded by AFR_RS41460.
- H+ + Tartrate => CO2 + Glycerate in the cytosol. (R,R)-tartrate carboxy-lyase (D-glycerate-forming) (EC 4.1.1.73), encoded by AFR_RS12805.

adenosylcobalamin biosynthesis II (aerobic)
- S-Adenosyl-L-methionine + UroporphyrinogenIII <=> S-Adenosyl-homocysteine + H+ + Precorrin 1 in the cytosol. S-adenosyl-L-methionine:uroporphyrinogen-III C-methyltransferase (EC 2.1.1.107), encoded by AFR_RS40365 and AFR_RS07455.
- S-Adenosyl-L-methionine + Precorrin 1 <=> S-Adenosyl-homocysteine + Precorrin 2 in the cytosol. S-adenosyl-L-methionine:precorrin-1 C-methyltransferase (EC 2.1.1.107), encoded by AFR_RS40365 and AFR_RS07455.

Butanoate metabolism
- NAD + D-Malate => NADH + CO2 + Pyruvate in the cytosol. (R)-Malate:NAD+ oxidoreductase (decarboxylating) (EC 1.1.1.83), encoded by AFR_RS12805.
- ATP + CoA + Acetoacetate => PPi + AMP + H+ + Acetoacetyl-CoA in the cytosol. Acetoacetate:CoA ligase (AMP-forming) (EC 6.2.1.16), encoded by (AFR_RS05685 and AFR_RS34910) or (AFR_RS02755 and AFR_RS31760 and AFR_RS23825 and AFR_RS18685 and AFR_RS23820 and AFR_RS37750 and AFR_RS10300 and AFR_RS18690 and AFR_RS40395 and AFR_RS39190 and AFR_RS18665 and AFR_RS26350 and AFR_RS18695 and AFR_RS23830 and AFR_RS29355 and AFR_RS14705 and AFR_RS12510 and AFR_RS28115 and AFR_RS16030 and AFR_RS34910).

aerobic respiration I (cytochrome c)
- NADH + H+ + Ubiquinone-8 => NAD + Ubiquinol-8 in the cytosol. dihydronicotinamide adenine dinucleotide-coenzyme Q reductase (EC 1.6.5.2, 1.6.5.3, 1.6.5.9), encoded by AFR_RS17265 and AFR_RS23610 and AFR_RS03050 and AFR_RS05450 and AFR_RS27810.
- Succinate + Ubiquinone-8 <=> Fumarate + Ubiquinol-8 in the cytosol. fumarate reductase complex (i.e. FRD, involved in anaerobic respiration, repressed in aerobic respiration) (EC 1.3.5.1, 1.3.99.1), encoded by (AFR_RS39020 and AFR_RS22490 and AFR_RS09905) or (AFR_RS22490 and AFR_RS39025 and AFR_RS39020 and AFR_RS09905 and AFR_RS09900).

ophiobolin F biosynthesis
- Isopentenyldiphosphate + Geranylgeranyl diphosphate => PPi + H+ + pendp in the cytosol. geranylgeranyl-diphosphate:isopentenyl-diphosphate transtransferase (EC 2.5.1.81), encoded by AFR_RS01775.

Synthesis and degradation of ketone bodies
- NAD + (R)-3-Hydroxybutanoate <=> NADH + H+ + Acetoacetate in the cytosol. (R)-3-Hydroxybutanoate:NAD+ oxidoreductase (EC 1.1.1.30), encoded by AFR_RS13150.
- HMG-CoA <=> Acetyl-CoA + Acetoacetate in the cytosol. (S)-3-hydroxy-3-methylglutaryl-CoA acetoacetate-lyase (acetyl-CoA-forming) (EC 4.1.3.4), encoded by AFR_RS00180 and AFR_RS17710.

Quinone Biosynthesis
- Isopentenyldiphosphate + pendp => PPi + H+ + all-trans-Hexaprenyl diphosphate in the cytosol. PPTT (EC 2.5.1.-, 2.5.1.33), encoded by AFR_RS01775.

Selenocompound metabolism
- H2O + ATP + Selenide <=> Phosphate + AMP + 2 H+ + Selenophosphate in the cytosol. ATP:selenide, water phosphotransferase (EC 2.7.9.3), encoded by AFR_RS28080.

pyruvate fermentation to hexanol (engineered)
- NADH + H+ + (2E)-Hexenoyl-CoA => NAD + Hexanoyl-CoA in the cytosol. trans-2-hexenoyl-CoA  reductase (NAD+) (EC 1.3.1.44), encoded by AFR_RS22020 and AFR_RS05635 and AFR_RS32920.

pyruvate to cytochrome bo oxidase electron transfer
- H2O + Pyruvate + Ubiquinone-8 => CO2 + Acetate + Ubiquinol-8 in the cytosol. pyruvic (cytochrome b1) dehydrogenase (EC 1.2.2.2, 1.2.5.1), encoded by AFR_RS14265.

long-chain fatty acid activation
- ATP + CoA + ocdca => PPi + AMP + H+ + strcoa in the cytosol. acyl-coenzyme A ligase (EC 6.2.1.3), encoded by AFR_RS02755 and AFR_RS31760 and AFR_RS23825 and AFR_RS18685 and AFR_RS37750 and AFR_RS10300 and AFR_RS23820 and AFR_RS18690 and AFR_RS40395 and AFR_RS14705 and AFR_RS18665 and AFR_RS26350 and AFR_RS23830 and AFR_RS18695 and AFR_RS29355 and AFR_RS12510 and AFR_RS39190 and AFR_RS28115 and AFR_RS16030 and AFR_RS34910.
- ATP + CoA + Myristic acid => PPi + AMP + H+ + Myristoyl-CoA in the cytosol. acyl-coenzyme A ligase (EC 6.2.1.3), encoded by AFR_RS02755 and AFR_RS31760 and AFR_RS23825 and AFR_RS18685 and AFR_RS37750 and AFR_RS10300 and AFR_RS23820 and AFR_RS18690 and AFR_RS40395 and AFR_RS14705 and AFR_RS39190 and AFR_RS26350 and AFR_RS23830 and AFR_RS18695 and AFR_RS29355 and AFR_RS12510 and AFR_RS18665 and AFR_RS28115 and AFR_RS16030 and AFR_RS34910.

Valine, leucine, and isoleucine metabolism
- NAD + 3-Hydroxyisobutyrate <=> NADH + H+ + 3-Oxo-2-methylpropanoate in the cytosol. 3-Hydroxy-2-methylpropanoate:NAD+ oxidoreductase (EC 1.1.1.31), encoded by (AFR_RS15740 and AFR_RS15750 and AFR_RS18940) or (AFR_RS37485 and AFR_RS35385).
- NAD + 2-Isopropylmalate => NADH + CO2 + 4MOP in the cytosol. 3-isopropylmalate dehydrogenase, no gene assigned.

Central Metabolism
- CO2 + H+ + Succinyl-CoA + Reducedferredoxin <=> CoA + 2-Oxoglutarate + Oxidizedferredoxin in the cytosol. 2-oxoglutarate synthase (rev) (EC 1.2.7.3), encoded by AFR_RS40315 or AFR_RS40320.

Carbon fixation pathways in prokaryotes
- Fumarate + FADH2 => FAD + Succinate + H+ in the cytosol. Succinate:(acceptor) oxidoreductase (EC 1.3.99.1), encoded by AFR_RS22490 and AFR_RS39025 and AFR_RS39020 and AFR_RS09905 and AFR_RS09900.

superpathway of cytosolic glycolysis (plants), pyruvate dehydrogenase and TCA cycle
- NAD + CoA + 2-Oxoglutarate <=> NADH + CO2 + Succinyl-CoA in the cytosol. 2-Oxoglutarate dehydrogenase complex (EC 1.2.1.M9, 1.2.4.2, 1.8.1.4), encoded by AFR_RS38165 or AFR_RS38165.

Channel-type facilitator
- H+ [extracellular space] + K+ [cytosol] <=> H+ [cytosol] + K+ [extracellular space]. potassium transport out via proton antiport (EC 2.A.37.-.-), encoded by AFR_RS04075 or (AFR_RS04070 and AFR_RS35455 and AFR_RS35450).

Styrene degradation
- H2O + Acrylamide => NH3 + Acrylate in the cytosol. AMID5 (EC 3.5.1.4), encoded by AFR_RS27665 and AFR_RS26115 and AFR_RS26110.

trehalose biosynthesis I
- UDP-glucose + D-glucose-6-phosphate <=> UDP + Trehalose 6-phosphate in the cytosol. UDPglucose:D-glucose-6-phosphate 1-alpha-D-glucosyltransferase (EC 2.4.1.15), encoded by AFR_RS09685 and AFR_RS07465.

Inositol Metabolism
- H2O + DKDI => H+ + DKH in the cytosol. rxn03931 (EC 3.7.1.-), encoded by AFR_RS20870.

Nucleotide Metabolism
- AMP + Triphosphate <=> ADP + PPi in the cytosol. adenylate kinase (Inorganic triphosphate), encoded by AFR_RS30170 and AFR_RS16715 and AFR_RS04665.

arsenic detoxification (mammals)
- Arsenite [cytosol] <=> Arsenite [extracellular space]. arsenite transporter via uniport, encoded by AFR_RS42075.

superpathway of histidine, purine, and pyrimidine biosynthesis
- S-Dihydroorotate + Ubiquinone-8 => Orotate + Ubiquinol-8 in the cytosol. (S)-dihydroorotate:quinone oxidoreductase (EC 1.3.3.1, 1.3.5.2), encoded by AFR_RS30760.

sedoheptulose bisphosphate bypass
- ATP + Sedoheptulose7-phosphate <=> ADP + H+ + Sedoheptulose 1,7-bisphosphate in the cytosol. ATP:Sedoheptulose 7-phosphate 1-phosphotransferase (EC 2.7.1.11), encoded by AFR_RS09735 and AFR_RS30490.

Alternate Carbon
- S-Adenosyl-L-methionine + trans-Aconitate <=> S-Adenosyl-homocysteine + (E)-3-(Methoxycarbonyl)pent-2-enedioate in the cytosol. S-adenosyl-L-methionine:(E)-prop-1-ene-1,2,3-tricarboxylate 2'-O-methyltransferase (EC 2.1.1.144), encoded by AFR_RS27815 and AFR_RS31345.

pentose phosphate pathway (oxidative branch) I
- NADP + D-glucose-6-phosphate <=> NADPH + H+ + 6-phospho-D-glucono-1-5-lactone in the cytosol. D-glucose-6-phosphate:NADP+ 1-oxidoreductase (EC 1.1.1.363, 1.1.1.49), encoded by AFR_RS19255 and AFR_RS25575 and AFR_RS10725.

Fatty acid activation
- ATP + CoA + octadecenoate => PPi + AMP + Octadecenoyl-CoA in the cytosol. fatty-acid--CoA ligase (octadecenoate), encoded by AFR_RS02755 and AFR_RS31760 and AFR_RS23825 and AFR_RS18685 and AFR_RS23820 and AFR_RS10300 and AFR_RS37750 and AFR_RS18690 and AFR_RS40395 and AFR_RS18665 and AFR_RS39190 and AFR_RS26350 and AFR_RS18695 and AFR_RS14705 and AFR_RS29355 and AFR_RS12510 and AFR_RS23830 and AFR_RS28115 and AFR_RS16030 and AFR_RS34910.

Fatty acid synthesis
- 15 NADPH + Acetyl-CoA + 22 H+ + 8 Malonyl-CoA => 7 H2O + 15 NADP + 9 CoA + 8 CO2 + octadecenoate in the cytosol. b-ketoacyl synthetase (n-C18:1), no gene assigned.

L-lysine biosynthesis I
- Pyruvate + L-Aspartate4-semialdehyde => 2 H2O + H+ + Dihydrodipicolinate in the cytosol. L-Aspartate-4-semialdehyde hydro-lyase (adding pyruvate and cyclizing) (EC 4.2.1.52), no gene assigned.

Threonine and Lysine Metabolism
- NADPH + NH3 + 2 H+ + tetrahydrodipicolinate => NADP + meso-2,6-Diaminopimelate in the cytosol. diaminopimelate dehydrogenase, no gene assigned.

D-arabinose degradation II
- D-Ribulose => D-Arabinose in the cytosol. D-arabinose aldose-ketose-isomerase (EC 5.3.1.3), no gene assigned.

D-Alanine metabolism
- ATP + 2 D-Alanine => ADP + Phosphate + H+ + Ala-Ala in the cytosol. D-AlanineD-Alanine ligase (ADP-forming) (EC 6.3.2.4), no gene assigned.